One subsystem of Path2Models BMID000000140624, a genome-scale metabolic model of Rickettsia conorii (strain ATCC VR-613 / Malish 7): 2 reactions and 1 gene.
The model assigns no subsystems; reactions are grouped by the KEGG pathway of their KEGG reaction, so a group may be only a fragment of its pathway. Arrows are two-way because the pipeline did not curate directions.

- 2-oxoglutarate + L-tyrosine zwitterion <-> 3-(4-hydroxyphenyl)pyruvate + L-glutamate in the intracellular. L-tyrosine:2-oxoglutarate aminotransferase (EC 2.6.1.1, 2.6.1.5, 2.6.1.57, 2.6.1.9), encoded by RC_RS00620 [RC0120].
- H(+) + H2O + dioxygen + L-tyrosine zwitterion <-> H(+) + NH4(+) + 3-(4-hydroxyphenyl)pyruvate + hydrogen peroxide in the intracellular. L-Tyrosine:oxygen oxidoreductase (deaminating) (EC 1.4.3.2), encoded by RC_RS00620 [RC0120].

Subsystem: Isoquinoline alkaloid biosynthesis